One subsystem of iMS837_LA_annotated (SBGlab/GEM-Synechococcus-elongatus-PCC-7942-iMS837), a genome-scale metabolic model of Synechococcus elongatus PCC 7942 = FACHB-805: 3 reactions and 3 genes.
The model file names no subsystems; reactions are grouped by the subsystem or pathway that their identifiers have in BiGG, VMH, KEGG or MetaCyc, so a group may be only a fragment of its pathway.

reaction | equation | compartment | EC | gene rule | PMID
Querine tRNA-ribosyltransferase | 7-aminomethyl-7-deazaguanine → 7-aminomethyl-7-deazaguaninyl tRNA | cytosol | - | Synpcc7942_0455 | -
S-adenosylmethionine:tRNA ribosyltransferase-isomerase | S-Adenosyl-L-methionine + 7-aminomethyl-7-deazaguaninyl tRNA → Adenine + epoxyquenosine34 tRNA + H+ + L-Methionine | cytosol | - | Synpcc7942_2348 | -
Epoxyqueuosine reductase | epoxyquenosine34 tRNA + H+ + NADPH → H2O + NADP+ + quenosine34 tRNA | cytosol | - | Synpcc7942_0530 | -

Genes: Synpcc7942_0455, Synpcc7942_2348, Synpcc7942_0530

Subsystem: tRNA modification: queuosine